One subsystem of Path2Models BMID000000141958, a genome-scale metabolic model of Lacinutrix sp. (strain 5H-3-7-4): 30 reactions and 39 genes.
The model assigns no subsystems; reactions are grouped by the KEGG pathway of their KEGG reaction, so a group may be only a fragment of its pathway. Arrows are two-way because the pipeline did not curate directions.

1. L-serine hydro-lyase [adding 1-C-(indol-3-yl)glycerol 3-phosphate; L-tryptophan and glyceraldehyde-3-phosphate-forming], EC 4.2.1.20
   H2O + D-glyceraldehyde 3-phosphate + L-tryptophan zwitterion ⇌ L-serine + (1S,2R)-1-C-(indol-3-yl)glycerol 3-phosphate(2-)  (intracellular)
   Genes: Lacal_1733 or Lacal_1734 or MetaCyc_GHSZ_1762_MONOMER or MetaCyc_GHSZ_1763_MONOMER
   KEGG R02722

2. (1S,2R)-1-C-(indol-3-yl)glycerol 3-phosphate D-glyceraldehyde-3-phosphate-lyase, EC 4.1.2.8, 4.2.1.20
   indole + D-glyceraldehyde 3-phosphate ⇌ (1S,2R)-1-C-(indol-3-yl)glycerol 3-phosphate(2-)  (intracellular)
   Genes: Lacal_1733 or MetaCyc_GHSZ_1762_MONOMER or MetaCyc_GHSZ_1763_MONOMER
   KEGG R02340

3. 1-(2-Carboxyphenylamino)-1-deoxy-D-ribulose-5-phosphate carboxy-lyase(cyclizing), EC 4.1.1.48
   H(+) + 1-(2-carboxylatophenylamino)-1-deoxy-D-ribulose 5-phosphate(3-) ⇌ CO(2) + H2O + (1S,2R)-1-C-(indol-3-yl)glycerol 3-phosphate(2-)  (intracellular)
   Genes: Lacal_1736 or MetaCyc_GHSZ_1765_MONOMER
   KEGG R03508

4. prephenate hydro-lyase (decarboxylating; phenylpyruvate-forming), EC 1.3.1.12, 4.2.1.51, 4.2.1.91
   H(+) + prephenate ⇌ CO(2) + H2O + keto-phenylpyruvate  (intracellular)
   Genes: Lacal_0458 or MetaCyc_GHSZ_467_MONOMER
   KEGG R01373

5. L-arogenate hydro-lyase (decarboxylating; L-phenylalanine-forming), EC 4.2.1.51, 4.2.1.91
   H(+) + L-arogenate(1-) ⇌ CO(2) + H2O + L-phenylalanine  (intracellular)
   Genes: Lacal_0458
   KEGG R00691

6. Prephenate:NAD+ oxidoreductase(decarboxylating), EC 1.3.1.12, 1.3.1.43, 1.3.1.52
   prephenate + NAD(+) ⇌ NADH(2-) + CO(2) + 3-(4-hydroxyphenyl)pyruvate  (intracellular)
   Genes: Lacal_0456 or MetaCyc_GHSZ_465_MONOMER
   KEGG R01728

7. L-tyrosine:2-oxoglutarate aminotransferase, EC 2.6.1.1, 2.6.1.5, 2.6.1.57, 2.6.1.9
   2-oxoglutarate + L-tyrosine zwitterion ⇌ 3-(4-hydroxyphenyl)pyruvate + L-glutamate  (intracellular)
   Genes: Lacal_0518 or Lacal_1435 or Lacal_2431
   KEGG R00734

8. Prephenate:NADP+ oxidoreductase(decarboxylating), EC 1.3.1.13, 1.3.1.43
   CO(2) + 3-(4-hydroxyphenyl)pyruvate + NADPH ⇌ NADP(+) + prephenate  (intracellular)
   Genes: Lacal_0456
   KEGG R01730

9. Shikimate:NADP+ 3-oxidoreductase, EC 1.1.1.25, 1.1.1.282
   H(+) + NADPH + 3-Dehydroshikimate ⇌ NADP(+) + shikimate  (intracellular)
   Genes: Lacal_0210 or MetaCyc_GHSZ_217_MONOMER
   KEGG R02413

10. ATP:shikimate 3-phosphotransferase, EC 2.7.1.71
   H(+) + 3-phosphoshikimate + ADP ⇌ ATP + shikimate  (intracellular)
   Genes: Lacal_0053 or MetaCyc_GHSZ_58_MONOMER
   KEGG R02412

11. Shikimate:pyrroloquinoline-quinone 3-oxidoreductase, EC 1.1.5.8, 1.1.99.25
   3-Dehydroshikimate + pyrroloquinoline quinol(3-) ⇌ pyrroloquinoline quinone + shikimate  (intracellular)
   Genes: Lacal_0210
   KEGG R02415

12. shikimate:NAD+ 3-oxidoreductase, EC 1.1.1.-, 1.1.1.25, 1.1.1.282
   H(+) + NADH(2-) + 3-Dehydroshikimate ⇌ shikimate + NAD(+)  (intracellular)
   Genes: Lacal_0210
   KEGG R06847

13. L-phenylalanine:NAD+ oxidoreductase (deaminating), EC 1.4.1.20, 1.4.1.9
   H2O + NAD(+) + L-phenylalanine ⇌ H(+) + NADH(2-) + NH4(+) + keto-phenylpyruvate  (intracellular)
   Genes: Lacal_0518 or Lacal_1435 or Lacal_2431
   KEGG R00688

14. chorismate pyruvate-lyase (amino-accepting; anthranilate-forming), EC 4.1.3.27
   H(+) + anthranilate + H2O + pyruvate ⇌ NH4(+) + chorismate(2-)  (intracellular)
   Genes: Lacal_1738 or Lacal_1739
   KEGG R00985

15. 5-O-(1-Carboxyvinyl)-3-phosphoshikimate phosphate-lyase (chorismate-forming), EC 4.2.3.5
   chorismate(2-) + phosphate ⇌ 5-O-(1-carboxylatovinyl)-3-phosphonatoshikimate  (intracellular)
   Genes: Lacal_2565 or MetaCyc_GHSZ_2606_MONOMER
   KEGG R01714

16. Phosphoenolpyruvate:3-phosphoshikimate 5-O-(1-carboxyvinyl)-transferase, EC 2.5.1.19
   3-phosphoshikimate + phosphoenolpyruvate ⇌ 5-O-(1-carboxylatovinyl)-3-phosphonatoshikimate + phosphate  (intracellular)
   Genes: Lacal_0451 or MetaCyc_GHSZ_460_MONOMER
   KEGG R03460

17. Chorismate pyruvate-lyase (amino-accepting), EC 4.1.3.27
   H(+) + anthranilate + pyruvate + L-glutamate ⇌ chorismate(2-) + L-glutamine zwitterion  (intracellular)
   Genes: Lacal_1738 or Lacal_1739 or MetaCyc_GHSZ_1767_MONOMER or MetaCyc_GHSZ_1768_MONOMER or MetaCyc_GHSZ_2277_MONOMER
   KEGG R00986

18. Chorismate pyruvatemutase, EC 5.4.99.5
   chorismate(2-) ⇌ prephenate  (intracellular)
   Genes: Lacal_0455 or MetaCyc_GHSZ_467_MONOMER
   KEGG R01715

19. L-Phenylalanine:oxygen oxidoreductase (deaminating), EC 1.4.3.2
   H2O + dioxygen + L-phenylalanine ⇌ NH4(+) + keto-phenylpyruvate + hydrogen peroxide  (intracellular)
   Genes: Lacal_0518 or Lacal_1435 or Lacal_2431
   KEGG R00689

20. L-Tyrosine:oxygen oxidoreductase (deaminating), EC 1.4.3.2
   H(+) + H2O + dioxygen + L-tyrosine zwitterion ⇌ H(+) + NH4(+) + 3-(4-hydroxyphenyl)pyruvate + hydrogen peroxide  (intracellular)
   Genes: Lacal_0518 or Lacal_1435 or Lacal_2431
   KEGG R00729

21. L-tyrosine:pyruvate aminotransferase, EC 2.6.1.58
   pyruvate + L-tyrosine zwitterion ⇌ 3-(4-hydroxyphenyl)pyruvate + L-alanine zwitterion  (intracellular)
   Genes: Lacal_0518 or Lacal_1435 or Lacal_2431
   KEGG R09254

22. L-phenylalanine:pyruvate aminotransferase, EC 2.6.1.58
   pyruvate + L-phenylalanine ⇌ keto-phenylpyruvate + L-alanine zwitterion  (intracellular)
   Genes: Lacal_0518 or Lacal_1435 or Lacal_2431
   KEGG R00692

23. L-Phenylalanine:2-oxoglutarate aminotransferase, EC 2.6.1.1, 2.6.1.24, 2.6.1.42, 2.6.1.5, 2.6.1.57, 2.6.1.58, 2.6.1.60, 2.6.1.7, 2.6.1.9
   2-oxoglutarate + L-phenylalanine ⇌ keto-phenylpyruvate + L-glutamate  (intracellular)
   Genes: Lacal_2431 or Lacal_0518 or Lacal_1435 or MetaCyc_GHSZ_529_MONOMER or MetaCyc_GHSZ_1457_MONOMER
   KEGG R00694

24. L-Phenylalanine,tetrahydrobiopterin:oxygen oxidoreductase (4-hydroxylating), EC 1.14.16.1
   5,6,7,8-tetrahydrobiopterin + dioxygen + L-phenylalanine ⇌ H2O + D-erythro-7,8-dihydrobiopterin + L-tyrosine zwitterion  (intracellular)
   Genes: Lacal_1606
   KEGG R01795

25. L-serine hydro-lyase (adding indole; L-tryptophan-forming), EC 4.2.1.122, 4.2.1.20
   H2O + L-tryptophan zwitterion ⇌ indole + L-serine  (intracellular)
   Genes: Lacal_1734 or Lacal_1733 or MetaCyc_GHSZ_1762_MONOMER or MetaCyc_GHSZ_1763_MONOMER
   KEGG R00674

26. N-(5-Phospho-D-ribosyl)anthranilate:pyrophosphate phosphoribosyl-transferase, EC 2.4.2.18
   anthranilate + 5-phosphoribosyl diphosphate ⇌ diphosphate(3-) + N-(5-phosphonato-beta-D-ribosyl)anthranilate  (intracellular)
   Genes: Lacal_1737 or MetaCyc_GHSZ_1766_MONOMER
   KEGG R01073

27. N-(5-Phospho-beta-D-ribosyl)anthranilate ketol-isomerase, EC 5.3.1.24
   N-(5-phosphonato-beta-D-ribosyl)anthranilate ⇌ 1-(2-carboxylatophenylamino)-1-deoxy-D-ribulose 5-phosphate(3-)  (intracellular)
   Genes: Lacal_1735 or MetaCyc_GHSZ_1764_MONOMER
   KEGG R03509

28. 3-Dehydroquinate hydro-lyase, EC 4.2.1.10
   H2O + 3-Dehydroshikimate ⇌ (-)-3-dehydroquinate  (intracellular)
   Genes: Lacal_2690 or MetaCyc_GHSZ_2735_MONOMER
   KEGG R03084

29. 2-Dehydro-3-deoxy-D-arabino-heptonate 7-phosphate phosphate-lyase (cyclyzing), EC 4.2.3.4, 4.6.1.3
   (-)-3-dehydroquinate + phosphate ⇌ 7-phospho-2-dehydro-3-deoxy-D-arabino-heptonate  (intracellular)
   Genes: Lacal_2409 or MetaCyc_GHSZ_2450_MONOMER
   KEGG R03083

30. Phosphoenolpyruvate:D-erythrose-4-phosphate C-(1-carboxyvinyl)transferase (phosphate hydrolysing, 2-carboxy-2-oxoethyl-forming), EC 2.5.1.54, 4.1.2.15
   H2O + D-erythrose 4-phosphate(2-) + phosphoenolpyruvate ⇌ 7-phospho-2-dehydro-3-deoxy-D-arabino-heptonate + phosphate  (intracellular)
   Genes: MetaCyc_GHSZ_464_MONOMER
   KEGG R01826

Genes: Lacal_1733, Lacal_1734, MetaCyc_GHSZ_1762_MONOMER, MetaCyc_GHSZ_1763_MONOMER, Lacal_0518, Lacal_1435, Lacal_2431, MetaCyc_GHSZ_529_MONOMER, MetaCyc_GHSZ_1457_MONOMER, Lacal_1606, Lacal_2565, MetaCyc_GHSZ_2606_MONOMER, Lacal_1736, MetaCyc_GHSZ_1765_MONOMER, Lacal_1735, MetaCyc_GHSZ_1764_MONOMER, Lacal_1737, MetaCyc_GHSZ_1766_MONOMER, Lacal_1738, Lacal_1739, MetaCyc_GHSZ_1767_MONOMER, MetaCyc_GHSZ_1768_MONOMER, MetaCyc_GHSZ_2277_MONOMER, Lacal_0455, MetaCyc_GHSZ_467_MONOMER, Lacal_0458, Lacal_0456, MetaCyc_GHSZ_465_MONOMER, Lacal_0451, MetaCyc_GHSZ_460_MONOMER, Lacal_0053, MetaCyc_GHSZ_58_MONOMER, Lacal_0210, MetaCyc_GHSZ_217_MONOMER, Lacal_2690, MetaCyc_GHSZ_2735_MONOMER, Lacal_2409, MetaCyc_GHSZ_2450_MONOMER, MetaCyc_GHSZ_464_MONOMER

Subsystem: Phenylalanine, tyrosine and tryptophan biosynthesis